D-Glutamine and D-glutamate metabolism in Xylella fastidiosa 9a5c
Subsystem of KBase model GCF_000006725.1, a genome-scale metabolic model of Xylella fastidiosa 9a5c. It holds 3 reactions and 2 genes.
The model file names no subsystems; reactions are grouped by the subsystem or pathway that their identifiers have in BiGG, VMH, KEGG or MetaCyc, so a group may be only a fragment of its pathway.

1. UDP-N-acetylmuramate:L-alanine ligase (ADP-forming), EC 6.3.2.8
   ATP + L-Alanine + UDP-MurNAc => ADP + Phosphate + H+ + UDP-N-acetylmuramoyl-L-alanine  (cytosol)
   Genes: XF_RS03395

2. UDP-N-acetylmuramoyl-L-alanine:D-glutamate ligase(ADP-forming), EC 6.3.2.9
   ATP + D-Glutamate + UDP-N-acetylmuramoyl-L-alanine => ADP + Phosphate + H+ + UDP-N-acetylmuramoyl-L-alanyl-D-glutamate  (cytosol)
   Genes: XF_RS04735

3. glutamate racemase, EC 5.1.1.3
   L-Glutamate => D-Glutamate  (cytosol)